Selenocompound metabolism in an organism or community that the file does not name
Subsystem of 1496.5996.PATRIC.KEGGprot.bhi (csbl/cdifficile_diet_interactions), a genome-scale metabolic model of an organism or community that the file does not name. It holds 8 reactions and 26 genes.
The model file names no subsystems; reactions are grouped by the subsystem or pathway that their identifiers have in BiGG, VMH, KEGG or MetaCyc, so a group may be only a fragment of its pathway.
The model names genes by KEGG entries, such as mkr:MKOR_10210. These are probably homologs, not this organism's own genes.

- Selenite + 3 NADPH + 4 H+ <-> Selenide + 3 H2O + 3 NADP in the cytosol. Hydrogen selenide:NADP+ oxidoreductase (EC 1.8.1.-, 1.8.1.9), encoded by mkr:MKOR_10210 or chy:CHY_0560 or cdf:CD630_23560 or cdf:CD630_21170 or pdc:CDIF630_01876 or mcht:MCHIJ_41150.
- H2O + ATP + Selenide <-> Phosphate + AMP + H+ + Selenophosphate in the cytosol. Selenide,Water Dikinase (EC 2.7.9.3), encoded by cdf:CD630_24960.
- Selenophosphate + L-Seryl-tRNA(Sec) <-> L-Selenocysteinyl-tRNA(Sec) + Phosphate + 2 H+ in the cytosol. Selenocysteine synthase (EC 2.9.1.1), encoded by yfr:AW19_2793 or cdc:CD196_2340.
- Methylselenic acid + 2 NADPH + 3 H+ <-> Methaneselenol + 2 H2O + 2 NADP in the cytosol. methaneselenol:NADP+ oxidoreductase (EC 1.8.1.9), encoded by mkr:MKOR_10210 or chy:CHY_0560 or cdf:CD630_23560 or cdf:CD630_21170 or pdc:CDIF630_01876 or mcht:MCHIJ_41150.
- Selenomethionine + H2O <-> Methaneselenol + NH3 + 2-Oxobutyrate in the cytosol. Selenomethionine methanethiol-lyase (deaminating) (EC 4.4.1.1, 4.4.1.11), encoded by cdf:CD630_35770 or cbi:CLJ_B0032.
- Selenate + ATP <-> Adenylylselenate + PPi in the cytosol. ATP:selenate adenylyltransferase (EC 2.7.7.4), encoded by ebi:EbC_35320 or azz:DEW08_13305 or age:AA314_06455 or cace:CACET_c13400 or siw:GH266_22410 or dvn:HQ394_03370.
- Selenocystathionine + H2O <-> NH3 + Pyruvate + Selenohomocysteine in the cytosol. Selenocystathionine L-homocysteine-lyase (deaminating) (EC 4.4.1.8), encoded by fpe:Ferpe_0257 or cdc:CD196_2817 or cdc:CD196_1806 or cdf:CD630_26960 or cdf:CD630_27330 or cdf:CD630_34410 or cdc:CD196_2330.
- 5-Methyltetrahydropteroyltri-L-glutamate + Selenohomocysteine <-> Tetrahydropteroyltri-L-glutamate + Selenomethionine in the cytosol. 5-methyltetrahydropteroyltri-L-glutamate:L-selenohomocysteine Se-methyltransferase (EC 2.1.1.13, 2.1.1.14), encoded by eel:EUBELI_01383 or cdf:CD630_35960.